A KEGG organism pathway
Organism: Streptococcus dysgalactiae subsp. equisimilis GGS_124 (Prokaryotes > Bacteria > Bacilli > Streptococcus)
Genes are placed on KEGG's reference pathway by orthology. The organism may not use every step.

## Genes
- eno (SDEG_0704): phosphopyruvate hydratase [K01689; EC 4.2.1.11]
- SDEG_0259: polyribonucleotide nucleotidyltransferase [K00962; EC 2.7.7.8]
- SDEG_0538: exoribonuclease II [K12573; EC 3.1.13.1]
- deaD (SDEG_1455): ATP-dependent RNA helicase [K05592; EC 5.6.2.7]
- SDEG_1698: putative phosphohydrolase [K18682; EC 3.1.-.-]
- SDEG_1254: Zn-dependent hydrolase [K12574; EC 3.1.-.-]
- SDEG_1925: Zn-dependent hydrolase [K12574; EC 3.1.-.-]
- pfkA (SDEG_1095): 6-phosphofructokinase [K00850; EC 2.7.1.11]
- dnaK (SDEG_1827): molecular chaperone DnaK [K04043]
- groEL (SDEG_2040): chaperonin [K04077; EC 5.6.1.7]

The pathway described above: RNA degradation - Streptococcus dysgalactiae subsp. equisimilis GGS_124
KEGG pathway sds03018
Class: Genetic Information Processing > Folding, sorting and degradation
